One subsystem of 29466.62 (emmamglass/Bacterial_Pathogens_GENRE_Database), a genome-scale metabolic model of Veillonella parvula: 4 reactions and 1 gene.
The model file names no subsystems; reactions are grouped by the subsystem or pathway that their identifiers have in BiGG, VMH, KEGG or MetaCyc, so a group may be only a fragment of its pathway.
Gene identifiers with a prefix, such as dia:Dtpsy_1592, appear to be sequence matches in KEGG and can belong to other species.

1. 1,3,4,6-Tetrachloro-1,4-cyclohexadiene chlorohydrolase, EC 3.8.1.5
   1,3,4,6-Tetrachloro-1,4-cyclohexadiene + H2O <-> H+ + Cl- + 2,4,5-Trichloro-2,5-cyclohexadiene-1-ol  (cytosol)
   Genes: dia:Dtpsy_1592

2. LINB2-RXN, EC 3.8.1.5
   2,4,5-Trichloro-2,5-cyclohexadiene-1-ol + H2O <-> Cl- + 2,5-Dichloro-2,5-cyclohexadiene-1,4-diol + H+  (cytosol)
   Genes: dia:Dtpsy_1592

3. beta-hexachlorocyclohexane halidohydrolase, EC 3.8.1.5
   beta-BHC + H2O <-> beta-2,3,4,5,6-Pentachlorocyclohexanol + H+ + Cl-  (cytosol)
   Genes: dia:Dtpsy_1592

4. beta-2,3,4,5,6-Pentachlorocyclohexanol halidohydrolase, EC 3.8.1.5
   H2O + beta-2,3,4,5,6-Pentachlorocyclohexanol <-> beta-2,3,5,6-Tetrachloro-1,4-cyclohexanediol + H+ + Cl-  (cytosol)
   Genes: dia:Dtpsy_1592

Subsystem: Chlorocyclohexane and chlorobenzene degradation